modelKMX_galactosidase (edkerk/pcSecYeastSpecies): Reactions with no subsystem (part 11 of 113)
Organism: an organism or community that the file does not name
17129 reactions and 738 genes.

- 1597 ATP + 3194 H2O + 1597 GTP + 68 Val-tRNA(Val) + 69 Ile-tRNA(Ile) + 75 Leu-tRNA(Leu) + 6 Trp-tRNA(Trp) + 13 Met-tRNA(Met) + 9 Cys-tRNA(Cys) + 16 His-tRNA(His) + 24 Tyr-tRNA(Tyr) + 31 Ala-tRNA(Ala) + 42 Asn-tRNA(Asn) + 23 Gln-tRNA(Gln) + 38 Gly-tRNA(Gly) + 61 Lys-tRNA(Lys) + 34 Phe-tRNA(Phe) + 31 Pro-tRNA(Pro) + 66 Ser-tRNA(Ser) + 48 Thr-tRNA(Thr) + 65 Asp-tRNA(Asp) + 33 s_0428 + 46 s_0748 -> 3194 H+ + 1597 ADP + 3194 phosphate + 1597 GDP + 68 tRNA(Val), cytoplasmic + 69 tRNA(Ile), cytoplasmic + 75 tRNA(Leu), cytoplasmic + 6 tRNA(Trp), cytoplasmic + 13 tRNA(Met), cytoplasmic + 9 tRNA(Cys), cytoplasmic + 16 tRNA(His), cytoplasmic + 24 tRNA(Tyr), cytoplasmic + 31 tRNA(Ala), cytoplasmic + 42 tRNA(Asn), cytoplasmic + 23 tRNA(Gln), cytoplasmic + 38 tRNA(Gly), cytoplasmic + 61 tRNA(Lys), cytoplasmic + 34 tRNA(Phe), cytoplasmic + 31 tRNA(Pro), cytoplasmic + 66 tRNA(Ser), cytoplasmic + 48 tRNA(Thr), cytoplasmic + 65 tRNA(Asp), cytoplasmic + KLMA 10126 peptide + 33 s_1583 + 46 s_1591 in the cytoplasm. r_KLMA_10126_peptide_translation, no gene assigned.
- KLMA 10126 peptide -> KLMA 10126 folding in the cytoplasm. KLMA_10126 folding into c, no gene assigned.
- KLMA 10126 folding -> r 0992 complex in the cytoplasm. r_0992_complex_formation, no gene assigned.
- KLMA 10126 folding -> r 0993 complex in the cytoplasm. r_0993_complex_formation, no gene assigned.
- KLMA 10126 folding -> r 0994 complex in the cytoplasm. r_0994_complex_formation, no gene assigned.
- KLMA 10126 folding -> r 0995 complex in the cytoplasm. r_0995_complex_formation, no gene assigned.
- KLMA 10126 folding -> KLMA 10126 misfolding in the cytoplasm. KLMA_10126 Misfolding, no gene assigned.
- KLMA 10126 misfolding -> KLMA 10126 subunit in the cytoplasm. KLMA_10126 Misfolding, no gene assigned.
- 1036 ATP + 1036 H2O + KLMA 10126 subunit -> 1036 H+ + 1036 ADP + 1036 phosphate + 38 L-glycine + 66 L-serine + 46 L-glutamate + 23 L-glutamine + 65 L-aspartate + 31 L-alanine + 42 L-asparagine + 33 L-arginine + 48 L-threonine + 9 L-cysteine + 6 L-tryptophan + 13 L-methionine + 75 L-leucine + 68 L-valine + 69 L-isoleucine + 61 L-lysine + 31 L-proline + 16 L-histidine + 34 L-phenylalanine + 24 L-tyrosine in the cytoplasm. r_KLMA_10126_subunit_degradation, no gene assigned.
- CDP-diacylglycerol + L-serine -> CMP + phosphatidyl-L-serine in the cytoplasm. CDP-diacylglycerol:L-serine 3-phosphatidyltransferase, encoded by KLMA_20262.
- phosphatidyl-L-serine -> CO2 + phosphatidylethanolamine in the cytoplasm. Phsophatidyl-L-serine carboxy-lyase, encoded by KLMA_20751.
- CoA + phosphatidylethanolamine -> acyl-CoA + 1-acyl-sn-glycero-3-phosphoethanolamine in the cytoplasm. Acyl-CoA:1-acyl-sn-glycero-3-phosphoethanolamine O-acyltransferase, encoded by KLMA_70286.
- dihydroxyacetone phosphate + acyl-CoA -> CoA + acylglycerone phosphate in the cytoplasm. Acyl-CoA:glycerone-phosphate O-acyltransferase, encoded by KLMA_30247.
- H+ + NADPH + acylglycerone phosphate -> NADP(+) + 1-acyl-sn-glycerol 3-phosphate in the cytoplasm. acylglycerone phosphate[c]+H+[c]+NADPH[c]=>1-acyl-sn-glycerol 3-phosphate[c]+NADP(+)[c], encoded by KLMA_60542.
- dihydroxyacetone phosphate + acyl-CoA -> CoA + acylglycerone phosphate in the cytoplasm. Acyl-CoA:glycerone-phosphate O-acyltransferase, encoded by KLMA_30327.
- acyl-CoA + 1-acylglycerophosphocholine -> CoA + phosphatidylcholine in the cytoplasm. Acyl-CoA:1-acyl-sn-glycero-3-phosphocholine O-acyltransferase, encoded by KLMA_40179.
- 2 H2O + phosphatidylcholine -> 2 fatty acid + sn-glycero-3-phosphocholine in the cytoplasm. phosphatidylcholine acylhydrolase, encoded by KLMA_10260.
- H2O + sn-glycero-3-phosphocholine -> 2 H+ + glycerol 3-phosphate + choline in the cytoplasm. sn-Glycero-3-phosphocholine glycerophosphohydrolase, encoded by KLMA_40537.
- 2 H2O + phosphatidylcholine -> 2 fatty acid + sn-glycero-3-phosphocholine in the cytoplasm. phosphatidylcholine acylhydrolase, encoded by KLMA_30152.
- acyl-CoA + 1-acylglycerophosphocholine -> CoA + phosphatidylcholine in the cytoplasm. Acyl-CoA:1-acyl-sn-glycero-3-phosphocholine O-acyltransferase, encoded by KLMA_70286.
- acyl-CoA + 1-acylglycerophosphoinositol -> CoA + 1-phosphatidyl-1D-myo-inositol in the cytoplasm. acyl-CoA:1-acyl-sn-glycero-3-phosphoinositol O-acyltransferase, encoded by KLMA_40179.
- CoA + 1-phosphatidyl-1D-myo-inositol -> acyl-CoA + 1-acylglycerophosphoinositol in the cytoplasm. acyl-CoA:1-acyl-sn-glycero-3-phosphoinositol O-acyltransferase, encoded by KLMA_70286.
- acyl-CoA + 1-acylglycerophosphoinositol -> CoA + 1-phosphatidyl-1D-myo-inositol in the cytoplasm. acyl-CoA:1-acyl-sn-glycero-3-phosphoinositol O-acyltransferase, encoded by KLMA_70286.
- 1-phosphatidyl-1D-myo-inositol + G10610 -> G10619 + G00143 in the cytoplasm. 1-phosphatidyl-1D-myo-inositol[c]+G10610[c]<=>G00143[c]+G10619[c], encoded by KLMA_60067.
- G10619 + G00143 -> 1-phosphatidyl-1D-myo-inositol + G10610 in the cytoplasm. 1-phosphatidyl-1D-myo-inositol[c]+G10610[c]<=>G00143[c]+G10619[c], encoded by KLMA_60067.
- UDP-N-acetyl-alpha-D-glucosamine + 1-phosphatidyl-1D-myo-inositol -> H+ + UDP + 6-(N-acetyl-alpha-D-glucosaminyl)-1-phosphatidyl-1D-myo-inositol in the cytoplasm. N-Acetyle-Glucoseamine-transferase, no gene assigned.
- H2O + 6-(N-acetyl-alpha-D-glucosaminyl)-1-phosphatidyl-1D-myo-inositol -> H+ + acetate + 6-(alpha-D-glucosaminyl)-1-phosphatidyl-1D-myo-inositol in the cytoplasm. GPI-anchor assembly, step 2, no gene assigned.
- H2O + G00143 -> acetate + G00144 in the cytoplasm. G00143[c]+H2O[c]=>acetate[c]+G00144[c], encoded by KLMA_80045.
- palmitoyl-CoA + G00144 -> CoA + 6-(alpha-D-glucosaminyl)-O-acyl-1-phosphatidyl-1D-myo-inositol in the cytoplasm. G00144[c]+palmitoyl-CoA[c]=>6-(alpha-D-glucosaminyl)-O-acyl-1-phosphatidyl-1D-myo-inositol[c]+coenzyme A[c], encoded by KLMA_30164.
- G10617 + 6-(alpha-D-glucosaminyl)-O-acyl-1-phosphatidyl-1D-myo-inositol -> G10622 + 6-O-[alpha-D-mannosyl-(1->4)-alpha-D-glucosaminyl]-O-acyl-1-phosphatidyl-1D-myo-inositol in the cytoplasm. 6-(alpha-D-glucosaminyl)-O-acyl-1-phosphatidyl-1D-myo-inositol[c]+G10617[c]=>6-O-[alpha-D-mannosyl-(1->4)-alpha-D-glucosaminyl]-O-acyl-1-phosphatidyl-1D-myo-inositol[c]+G10622[c], encoded by KLMA_10032.
- acyl-CoA + monolysocardiolipin -> CoA + cardiolipin in the cytoplasm. acyl-CoA[c]+monolysocardiolipin[c]<=>cardiolipin[c]+coenzyme A[c], encoded by KLMA_40179.
- CoA + cardiolipin -> acyl-CoA + monolysocardiolipin in the cytoplasm. acyl-CoA[c]+monolysocardiolipin[c]<=>cardiolipin[c]+coenzyme A[c], encoded by KLMA_40179.
- acyl-CoA + monolysocardiolipin -> CoA + cardiolipin in the cytoplasm. acyl-CoA[c]+monolysocardiolipin[c]<=>cardiolipin[c]+coenzyme A[c], encoded by KLMA_70286.
- CoA + cardiolipin -> acyl-CoA + monolysocardiolipin in the cytoplasm. acyl-CoA[c]+monolysocardiolipin[c]<=>cardiolipin[c]+coenzyme A[c], encoded by KLMA_70286.
- acyl-CoA + sphinganine -> CoA + dihydroceramide in the cytoplasm. acyl-CoA:sphingosine N-acyltransferase, encoded by KLMA_30063.
- H2O + dihydroceramide -> fatty acid + sphinganine in the cytoplasm. N-acylsphingosine amidohydrolase, encoded by KLMA_10782.
- ATP + sphinganine -> H+ + ADP + sphinganine 1-phosphate in the cytoplasm. ATP:sphinganine 1-phosphotransferase, encoded by KLMA_40194.
- H2O + sphinganine 1-phosphate -> phosphate + sphinganine in the cytoplasm. 3-sn-phosphatidate phosphohydrolase, encoded by KLMA_30412.
- acyl-CoA + sphinganine -> CoA + dihydroceramide in the cytoplasm. acyl-CoA:sphingosine N-acyltransferase, encoded by KLMA_80123.
- H+ + NADPH + oxygen + dihydroceramide -> H2O + NADP(+) + phytoceramide in the cytoplasm. Dihydroceramide, NADPH: oxygen oxidoreductase (4-hydroxylating), encoded by KLMA_30430.
- H2O + phytoceramide -> fatty acid + phytosphingosine in the cytoplasm. Phytoceramide amidohydrolase, encoded by KLMA_10782.
- H+ + NADPH + oxygen + sphinganine -> H2O + NADP(+) + phytosphingosine in the cytoplasm. Sphinganine, NADPH: oxygen oxidoreductase (4-hydroxylating), encoded by KLMA_30430.
- H2O + sphinganine 1-phosphate -> phosphate + sphinganine in the cytoplasm. 3-sn-phosphatidate phosphohydrolase, encoded by KLMA_10342.
- H2O + sphinganine 1-phosphate -> phosphate + sphinganine in the cytoplasm. 3-sn-phosphatidate phosphohydrolase, encoded by KLMA_10078.
- H2O + sphinganine 1-phosphate -> phosphate + sphinganine in the cytoplasm. 3-sn-phosphatidate phosphohydrolase, encoded by KLMA_20679.
- H+ + AMP + diphosphate + acyl-CoA -> ATP + CoA + fatty acid in the cytoplasm. acyl-CoA synthesis, encoded by KLMA_30088.
- H+ + AMP + diphosphate + acyl-CoA -> ATP + CoA + fatty acid in the cytoplasm. acyl-CoA synthesis, encoded by KLMA_70312.
- H2O + 1-acyl-sn-glycero-3-phosphoethanolamine -> fatty acid + sn-glycero-3-phosphoethanolamine in the cytoplasm. 1-Acyl-sn-glycero-3-phosphoethanolamine aldehydohydrolase, encoded by KLMA_50177.
- H2O + 1-acyl-sn-glycero-3-phosphoethanolamine -> fatty acid + sn-glycero-3-phosphoethanolamine in the cytoplasm. 1-Acyl-sn-glycero-3-phosphoethanolamine aldehydohydrolase, encoded by KLMA_10260.
- H2O + 1-acyl-sn-glycero-3-phosphoethanolamine -> fatty acid + sn-glycero-3-phosphoethanolamine in the cytoplasm. 1-Acyl-sn-glycero-3-phosphoethanolamine aldehydohydrolase, encoded by KLMA_30152.
- phosphatidylethanolamine + 6-O-{alpha-D-mannosyl-(1->2)-alpha-D-mannosyl-(1->6)-2-O-[(2-aminoethyl)phosphoryl]-alpha-D-mannosyl-(1->4)-alpha-D-glucosaminyl}-O-acyl-1-phosphatidyl-1D-myo-inositol -> diglyceride + 6-[6-(2-aminoethylphosphoryl)-alpha-mannosyl-(1->6)-2-(2-aminoethylphosphoryl)-alpha-mannosyl-(1->6)-alpha-2-(2-aminoethylphosphoryl)mannosyl-(1->4)-alpha-glucosaminyl]-O-acyl-1-phosphatidyl-1D-myo-inositol in the cytoplasm. 6-O-{alpha-D-mannosyl-(1->2)-alpha-D-mannosyl-(1->6)-2-O-[(2-aminoethyl)phosphoryl]-alpha-D-mannosyl-(1->4)-alpha-D-glucosaminyl}-O-acyl-1-phosphatidyl-1D-myo-inositol[c]+phosphatidylethanolamine[c]=>6-[6-(2-aminoethylphosphoryl)-alpha-mannosyl-(1->6)-2-(2-aminoethylphosphoryl)-alpha-mannosyl-(1->6)-alpha-2-(2-aminoethylphosphoryl)mannosyl-(1->4)-alpha-glucosaminyl]-O-acyl-1-phosphatidyl-1D-myo-inositol[c]+diglyceride[c], encoded by KLMA_30302.
- CMP-2-aminoethylphosphonate + diglyceride -> H+ + CMP + diacylglyceryl-2-aminoethylphosphonate in the cytoplasm. CMP-2-aminoethylphosphonate:1,2-diacylglycerol ethanolaminephosphotransferase, encoded by KLMA_60263.
- diglyceride + G00141 -> phosphatidylethanolamine + G00140 in the cytoplasm. G00140[c]+phosphatidylethanolamine[c]<=>diglyceride[c]+G00141[c], encoded by KLMA_30302.
- phosphatidylethanolamine + G00140 -> diglyceride + G00141 in the cytoplasm. G00140[c]+phosphatidylethanolamine[c]<=>diglyceride[c]+G00141[c], encoded by KLMA_30302.
- phosphatidyl-L-serine -> CO2 + phosphatidylethanolamine in the cytoplasm. Phsophatidyl-L-serine carboxy-lyase, encoded by KLMA_30194.
- acetyl-CoA + L-serine -> CoA + O-acetyl-L-serine in the cytoplasm. acetyl-CoA:L-serine O-acetyltransferase, no gene assigned.
- H+ + thiosulfate + O-acetyl-L-serine -> acetate + S-sulfo-L-cysteine in the cytoplasm. O3-Acetyl-L-serine acetate-lyase (adding hydrogen sulfide), encoded by KLMA_40510.
- TRX1 + thiosulfate + O-acetyl-L-serine -> acetate + sulphite + TRX1 disulphide + L-cysteine in the cytoplasm. O3-acetyl-L-serine:thiosulfate 2-amino-2-carboxyethyltransferase (reducing, L-cysteine-forming);, encoded by KLMA_40047.
- sulphite + mercaptopyruvate -> H+ + pyruvate + thiosulfate in the cytoplasm. 3-Mercaptopyruvate:cyanide sulfurtransferase, encoded by KLMA_30449.
- TRX1 + thiosulfate + O-acetyl-L-serine -> acetate + sulphite + TRX1 disulphide + L-cysteine in the cytoplasm. O3-acetyl-L-serine:thiosulfate 2-amino-2-carboxyethyltransferase (reducing, L-cysteine-forming);, encoded by KLMA_10677.
- TRX1 + thiosulfate + O-acetyl-L-serine -> acetate + sulphite + TRX1 disulphide + L-cysteine in the cytoplasm. O3-acetyl-L-serine:thiosulfate 2-amino-2-carboxyethyltransferase (reducing, L-cysteine-forming);, encoded by KLMA_50076.
- L-serine -> H2O + dehydroalanine in the cytoplasm. L-serine[c]<=>dehydroalanine[c]+H2O[c], encoded by KLMA_10018.
- H2O + dehydroalanine -> L-serine in the cytoplasm. L-serine[c]<=>dehydroalanine[c]+H2O[c], encoded by KLMA_10018.
- L-serine -> H2O + dehydroalanine in the cytoplasm. L-serine[c]<=>dehydroalanine[c]+H2O[c], encoded by KLMA_20637.
- H2O + dehydroalanine -> L-serine in the cytoplasm. L-serine[c]<=>dehydroalanine[c]+H2O[c], encoded by KLMA_20637.
- L-serine + indole -> H2O + L-tryptophan in the cytoplasm. L-serine hydro-lyase (adding indole; L-tryptophan-forming), encoded by KLMA_20046.
- ATP + L-tryptophan + tRNA(Trp), cytoplasmic -> AMP + diphosphate + Trp-tRNA(Trp) in the cytoplasm. L-Tryptophan -tRNA(Trp) ligase (AMP-forming), encoded by KLMA_50269.
- 1499 ATP + 2998 H2O + 1499 GTP + 37 Val-tRNA(Val) + 42 Ile-tRNA(Ile) + 70 Leu-tRNA(Leu) + 14 Trp-tRNA(Trp) + 13 Met-tRNA(Met) + 6 Cys-tRNA(Cys) + 16 His-tRNA(His) + 26 Tyr-tRNA(Tyr) + 48 Ala-tRNA(Ala) + 43 Asn-tRNA(Asn) + 28 Gln-tRNA(Gln) + 32 Gly-tRNA(Gly) + 80 Lys-tRNA(Lys) + 37 Phe-tRNA(Phe) + 25 Pro-tRNA(Pro) + 59 Ser-tRNA(Ser) + 34 Thr-tRNA(Thr) + 51 Asp-tRNA(Asp) + 27 s_0428 + 61 s_0748 -> 2998 H+ + 1499 ADP + 2998 phosphate + 1499 GDP + 37 tRNA(Val), cytoplasmic + 42 tRNA(Ile), cytoplasmic + 70 tRNA(Leu), cytoplasmic + 14 tRNA(Trp), cytoplasmic + 13 tRNA(Met), cytoplasmic + 6 tRNA(Cys), cytoplasmic + 16 tRNA(His), cytoplasmic + 26 tRNA(Tyr), cytoplasmic + 48 tRNA(Ala), cytoplasmic + 43 tRNA(Asn), cytoplasmic + 28 tRNA(Gln), cytoplasmic + 32 tRNA(Gly), cytoplasmic + 80 tRNA(Lys), cytoplasmic + 37 tRNA(Phe), cytoplasmic + 25 tRNA(Pro), cytoplasmic + 59 tRNA(Ser), cytoplasmic + 34 tRNA(Thr), cytoplasmic + 51 tRNA(Asp), cytoplasmic + KLMA 10137 peptide + 27 s_1583 + 61 s_1591 in the cytoplasm. r_KLMA_10137_peptide_translation, no gene assigned.
- KLMA 10137 peptide -> KLMA 10137 folding in the cytoplasm. KLMA_10137 folding into c, no gene assigned.
- KLMA 10137 folding -> r 1097 complex in the cytoplasm. r_1097_complex_formation, no gene assigned.
- KLMA 10137 folding -> r 1098 complex in the cytoplasm. r_1098_complex_formation, no gene assigned.
- KLMA 10137 folding -> KLMA 10137 misfolding in the cytoplasm. KLMA_10137 Misfolding, no gene assigned.
- KLMA 10137 misfolding -> KLMA 10137 subunit in the cytoplasm. KLMA_10137 Misfolding, no gene assigned.
- 972 ATP + 972 H2O + KLMA 10137 subunit -> 972 H+ + 972 ADP + 972 phosphate + 32 L-glycine + 59 L-serine + 61 L-glutamate + 28 L-glutamine + 51 L-aspartate + 48 L-alanine + 43 L-asparagine + 27 L-arginine + 34 L-threonine + 6 L-cysteine + 14 L-tryptophan + 13 L-methionine + 70 L-leucine + 37 L-valine + 42 L-isoleucine + 80 L-lysine + 25 L-proline + 16 L-histidine + 37 L-phenylalanine + 26 L-tyrosine in the cytoplasm. r_KLMA_10137_subunit_degradation, no gene assigned.
- ATP + L-serine + tRNA(Ser), cytoplasmic -> H+ + AMP + diphosphate + Ser-tRNA(Ser) in the cytoplasm. L-Serine:tRNA(Ser) ligase (AMP-forming), encoded by KLMA_10524.
- 1597 ATP + 3194 H2O + 1597 GTP + 41 Val-tRNA(Val) + 49 Ile-tRNA(Ile) + 70 Leu-tRNA(Leu) + 9 Trp-tRNA(Trp) + 19 Met-tRNA(Met) + 9 Cys-tRNA(Cys) + 17 His-tRNA(His) + 18 Tyr-tRNA(Tyr) + 68 Ala-tRNA(Ala) + 37 Asn-tRNA(Asn) + 28 Gln-tRNA(Gln) + 68 Gly-tRNA(Gly) + 52 Lys-tRNA(Lys) + 33 Phe-tRNA(Phe) + 41 Pro-tRNA(Pro) + 59 Ser-tRNA(Ser) + 53 Thr-tRNA(Thr) + 47 Asp-tRNA(Asp) + 32 s_0428 + 48 s_0748 -> 3194 H+ + 1597 ADP + 3194 phosphate + 1597 GDP + 41 tRNA(Val), cytoplasmic + 49 tRNA(Ile), cytoplasmic + 70 tRNA(Leu), cytoplasmic + 9 tRNA(Trp), cytoplasmic + 19 tRNA(Met), cytoplasmic + 9 tRNA(Cys), cytoplasmic + 17 tRNA(His), cytoplasmic + 18 tRNA(Tyr), cytoplasmic + 68 tRNA(Ala), cytoplasmic + 37 tRNA(Asn), cytoplasmic + 28 tRNA(Gln), cytoplasmic + 68 tRNA(Gly), cytoplasmic + 52 tRNA(Lys), cytoplasmic + 33 tRNA(Phe), cytoplasmic + 41 tRNA(Pro), cytoplasmic + 59 tRNA(Ser), cytoplasmic + 53 tRNA(Thr), cytoplasmic + 47 tRNA(Asp), cytoplasmic + KLMA 10153 peptide + 32 s_1583 + 48 s_1591 in the cytoplasm. r_KLMA_10153_peptide_translation, no gene assigned.
- ATP + L-threonine + tRNA(Thr), cytoplasmic -> AMP + diphosphate + Thr-tRNA(Thr) in the cytoplasm. L-Threonine:tRNA(Thr) ligase (AMP-forming), encoded by KLMA_60476.
- 1839 ATP + 3678 H2O + 1839 GTP + 72 Val-tRNA(Val) + 72 Ile-tRNA(Ile) + 104 Leu-tRNA(Leu) + 12 Trp-tRNA(Trp) + 21 Met-tRNA(Met) + 7 Cys-tRNA(Cys) + 14 His-tRNA(His) + 32 Tyr-tRNA(Tyr) + 66 Ala-tRNA(Ala) + 41 Asn-tRNA(Asn) + 25 Gln-tRNA(Gln) + 63 Gly-tRNA(Gly) + 60 Lys-tRNA(Lys) + 50 Phe-tRNA(Phe) + 24 Pro-tRNA(Pro) + 79 Ser-tRNA(Ser) + 56 Thr-tRNA(Thr) + 43 Asp-tRNA(Asp) + 25 s_0428 + 53 s_0748 -> 3678 H+ + 1839 ADP + 3678 phosphate + 1839 GDP + 72 tRNA(Val), cytoplasmic + 72 tRNA(Ile), cytoplasmic + 104 tRNA(Leu), cytoplasmic + 12 tRNA(Trp), cytoplasmic + 21 tRNA(Met), cytoplasmic + 7 tRNA(Cys), cytoplasmic + 14 tRNA(His), cytoplasmic + 32 tRNA(Tyr), cytoplasmic + 66 tRNA(Ala), cytoplasmic + 41 tRNA(Asn), cytoplasmic + 25 tRNA(Gln), cytoplasmic + 63 tRNA(Gly), cytoplasmic + 60 tRNA(Lys), cytoplasmic + 50 tRNA(Phe), cytoplasmic + 24 tRNA(Pro), cytoplasmic + 79 tRNA(Ser), cytoplasmic + 56 tRNA(Thr), cytoplasmic + 43 tRNA(Asp), cytoplasmic + KLMA 10155 peptide + 25 s_1583 + 53 s_1591 in the cytoplasm. r_KLMA_10155_peptide_translation, no gene assigned.
- KLMA 10155 peptide -> KLMA 10155 translocate 1 in the cytoplasm. KLMA_10155_Post_translation_PSTA_sec_RAC_complex, no gene assigned.
- ATP + H2O + KLMA 10155 translocate 1 -> H+ + ADP + phosphate + KLMA 10155 translocate 2 in the cytoplasm. KLMA_10155_Post_translation_PSTA_sec_Ssa1_Ydj1_Snl1_complex, no gene assigned.
- KLMA 10155 translocate 2 -> KLMA 10155 translocate 3 in the cytoplasm. KLMA_10155_Post_translation_PSTA_sec_SEC61SEC63C_complex, no gene assigned.
- ATP + L-tyrosine + tRNA(Tyr), cytoplasmic -> AMP + diphosphate + Tyr-tRNA(Tyr) in the cytoplasm. L-Tyrosine:tRNA(Tyr) ligase (AMP-forming), encoded by KLMA_10797.
- 673 ATP + 1346 H2O + 673 GTP + 34 Val-tRNA(Val) + 27 Ile-tRNA(Ile) + 22 Leu-tRNA(Leu) + 2 Trp-tRNA(Trp) + 5 Met-tRNA(Met) + 3 Cys-tRNA(Cys) + 13 His-tRNA(His) + 10 Tyr-tRNA(Tyr) + 19 Ala-tRNA(Ala) + 14 Asn-tRNA(Asn) + 17 Gln-tRNA(Gln) + 21 Gly-tRNA(Gly) + 25 Lys-tRNA(Lys) + 12 Phe-tRNA(Phe) + 10 Pro-tRNA(Pro) + 30 Ser-tRNA(Ser) + 22 Thr-tRNA(Thr) + 19 Asp-tRNA(Asp) + 7 s_0428 + 24 s_0748 -> 1346 H+ + 673 ADP + 1346 phosphate + 673 GDP + 34 tRNA(Val), cytoplasmic + 27 tRNA(Ile), cytoplasmic + 22 tRNA(Leu), cytoplasmic + 2 tRNA(Trp), cytoplasmic + 5 tRNA(Met), cytoplasmic + 3 tRNA(Cys), cytoplasmic + 13 tRNA(His), cytoplasmic + 10 tRNA(Tyr), cytoplasmic + 19 tRNA(Ala), cytoplasmic + 14 tRNA(Asn), cytoplasmic + 17 tRNA(Gln), cytoplasmic + 21 tRNA(Gly), cytoplasmic + 25 tRNA(Lys), cytoplasmic + 12 tRNA(Phe), cytoplasmic + 10 tRNA(Pro), cytoplasmic + 30 tRNA(Ser), cytoplasmic + 22 tRNA(Thr), cytoplasmic + 19 tRNA(Asp), cytoplasmic + KLMA 10157 peptide + 7 s_1583 + 24 s_1591 in the cytoplasm. r_KLMA_10157_peptide_translation, no gene assigned.
- KLMA 10157 peptide -> KLMA 10157 folding in the cytoplasm. KLMA_10157 folding into c, no gene assigned.
- KLMA 10157 folding -> r 0058 fwd complex in the cytoplasm. r_0058_fwd_complex_formation, no gene assigned.
- KLMA 10157 folding -> r 0058 rvs complex in the cytoplasm. r_0058_rvs_complex_formation, no gene assigned.
- KLMA 10157 folding -> r 0069 complex in the cytoplasm. r_0069_complex_formation, no gene assigned.
- KLMA 10157 folding -> KLMA 10157 misfolding in the cytoplasm. KLMA_10157 Misfolding, no gene assigned.
- KLMA 10157 misfolding -> KLMA 10157 subunit in the cytoplasm. KLMA_10157 Misfolding, no gene assigned.
- 435 ATP + 435 H2O + KLMA 10157 subunit -> 435 H+ + 435 ADP + 435 phosphate + 21 L-glycine + 30 L-serine + 24 L-glutamate + 17 L-glutamine + 19 L-aspartate + 19 L-alanine + 14 L-asparagine + 7 L-arginine + 22 L-threonine + 3 L-cysteine + 2 L-tryptophan + 5 L-methionine + 22 L-leucine + 34 L-valine + 27 L-isoleucine + 25 L-lysine + 10 L-proline + 13 L-histidine + 12 L-phenylalanine + 10 L-tyrosine in the cytoplasm. r_KLMA_10157_subunit_degradation, no gene assigned.
- L-serine + selenohomocysteine -> H2O + L-selenocystathionine in the cytoplasm. L-Serine hydro-lyase (adding homocysteine), encoded by KLMA_20288.
- H2O + L-selenocystathionine -> pyruvate + ammonium + selenohomocysteine in the cytoplasm. Selenocystathionine L-homocysteine-lyase (deaminating), encoded by KLMA_30325.
- 5-methyltetrahydropteroyltri-L-glutamic acid + selenohomocysteine -> tetrahydropteroyltri-L-glutamic acid + L-selenomethionine in the cytoplasm. 5-methyltetrahydropteroyltri-L-glutamate:L-selenohomocysteine Se-methyltransferase, encoded by KLMA_80348.
- H2O + L-selenomethionine -> ammonium + 2-oxobutanoate + methaneselenol in the cytoplasm. Selenomethionine methanethiol-lyase (deaminating), encoded by KLMA_20354.
- H2O + L-selenomethionine -> ammonium + 2-oxobutanoate + methaneselenol in the cytoplasm. Selenomethionine methanethiol-lyase (deaminating), encoded by KLMA_80406.
- 2-oxoglutarate + L-tyrosine -> L-glutamate + 3-(4-hydroxyphenyl)pyruvate in the cytoplasm. L-tyrosine:2-oxoglutarate aminotransferase, encoded by KLMA_20259.
- 2-oxoglutarate + L-tyrosine -> L-glutamate + 3-(4-hydroxyphenyl)pyruvate in the cytoplasm. L-tyrosine:2-oxoglutarate aminotransferase, encoded by KLMA_50151.
- ATP + L-tyrosine + tRNA(Tyr), cytoplasmic -> AMP + diphosphate + Tyr-tRNA(Tyr) in the cytoplasm. L-Tyrosine:tRNA(Tyr) ligase (AMP-forming), encoded by KLMA_30211.
- 709 ATP + 1418 H2O + 709 GTP + 34 Val-tRNA(Val) + 24 Ile-tRNA(Ile) + 36 Leu-tRNA(Leu) + 8 Trp-tRNA(Trp) + 9 Met-tRNA(Met) + 5 Cys-tRNA(Cys) + 9 His-tRNA(His) + 22 Tyr-tRNA(Tyr) + 24 Ala-tRNA(Ala) + 13 Asn-tRNA(Asn) + 11 Gln-tRNA(Gln) + 20 Gly-tRNA(Gly) + 22 Lys-tRNA(Lys) + 25 Phe-tRNA(Phe) + 16 Pro-tRNA(Pro) + 17 Ser-tRNA(Ser) + 28 Thr-tRNA(Thr) + 8 Asp-tRNA(Asp) + 12 s_0428 + 11 s_0748 -> 1418 H+ + 709 ADP + 1418 phosphate + 709 GDP + 34 tRNA(Val), cytoplasmic + 24 tRNA(Ile), cytoplasmic + 36 tRNA(Leu), cytoplasmic + 8 tRNA(Trp), cytoplasmic + 9 tRNA(Met), cytoplasmic + 5 tRNA(Cys), cytoplasmic + 9 tRNA(His), cytoplasmic + 22 tRNA(Tyr), cytoplasmic + 24 tRNA(Ala), cytoplasmic + 13 tRNA(Asn), cytoplasmic + 11 tRNA(Gln), cytoplasmic + 20 tRNA(Gly), cytoplasmic + 22 tRNA(Lys), cytoplasmic + 25 tRNA(Phe), cytoplasmic + 16 tRNA(Pro), cytoplasmic + 17 tRNA(Ser), cytoplasmic + 28 tRNA(Thr), cytoplasmic + 8 tRNA(Asp), cytoplasmic + KLMA 10159 peptide + 12 s_1583 + 11 s_1591 in the cytoplasm. r_KLMA_10159_peptide_translation, no gene assigned.
- KLMA 10159 peptide -> KLMA 10159 translocate 1 in the cytoplasm. KLMA_10159_Post_translation_PSTA_sec_RAC_complex, no gene assigned.
- ATP + H2O + KLMA 10159 translocate 1 -> H+ + ADP + phosphate + KLMA 10159 translocate 2 in the cytoplasm. KLMA_10159_Post_translation_PSTA_sec_Ssa1_Ydj1_Snl1_complex, no gene assigned.
- KLMA 10159 translocate 2 -> KLMA 10159 translocate 3 in the cytoplasm. KLMA_10159_Post_translation_PSTA_sec_SEC61SEC63C_complex, no gene assigned.
- ATP + L-valine + tRNA(Val), cytoplasmic -> AMP + diphosphate + Val-tRNA(Val) in the cytoplasm. L-Valine:tRNAVal ligase (AMP-forming), encoded by KLMA_50431.
- 657 ATP + 1314 H2O + 657 GTP + 16 Val-tRNA(Val) + 29 Ile-tRNA(Ile) + 29 Leu-tRNA(Leu) + 7 Trp-tRNA(Trp) + 9 Met-tRNA(Met) + 3 Cys-tRNA(Cys) + 12 His-tRNA(His) + 10 Tyr-tRNA(Tyr) + 16 Ala-tRNA(Ala) + 18 Asn-tRNA(Asn) + 12 Gln-tRNA(Gln) + 15 Gly-tRNA(Gly) + 29 Lys-tRNA(Lys) + 15 Phe-tRNA(Phe) + 15 Pro-tRNA(Pro) + 26 Ser-tRNA(Ser) + 17 Thr-tRNA(Thr) + 18 Asp-tRNA(Asp) + 10 s_0428 + 22 s_0748 -> 1314 H+ + 657 ADP + 1314 phosphate + 657 GDP + 16 tRNA(Val), cytoplasmic + 29 tRNA(Ile), cytoplasmic + 29 tRNA(Leu), cytoplasmic + 7 tRNA(Trp), cytoplasmic + 9 tRNA(Met), cytoplasmic + 3 tRNA(Cys), cytoplasmic + 12 tRNA(His), cytoplasmic + 10 tRNA(Tyr), cytoplasmic + 16 tRNA(Ala), cytoplasmic + 18 tRNA(Asn), cytoplasmic + 12 tRNA(Gln), cytoplasmic + 15 tRNA(Gly), cytoplasmic + 29 tRNA(Lys), cytoplasmic + 15 tRNA(Phe), cytoplasmic + 15 tRNA(Pro), cytoplasmic + 26 tRNA(Ser), cytoplasmic + 17 tRNA(Thr), cytoplasmic + 18 tRNA(Asp), cytoplasmic + KLMA 10163 peptide + 10 s_1583 + 22 s_1591 in the cytoplasm. r_KLMA_10163_peptide_translation, no gene assigned.
- 615 ATP + 1230 H2O + 615 GTP + 24 Val-tRNA(Val) + 30 Ile-tRNA(Ile) + 38 Leu-tRNA(Leu) + 5 Trp-tRNA(Trp) + 8 Met-tRNA(Met) + 4 Cys-tRNA(Cys) + 7 His-tRNA(His) + 13 Tyr-tRNA(Tyr) + 14 Ala-tRNA(Ala) + 16 Asn-tRNA(Asn) + 13 Gln-tRNA(Gln) + 17 Gly-tRNA(Gly) + 8 Lys-tRNA(Lys) + 21 Phe-tRNA(Phe) + 14 Pro-tRNA(Pro) + 33 Ser-tRNA(Ser) + 11 Thr-tRNA(Thr) + 12 Asp-tRNA(Asp) + 9 s_0428 + 10 s_0748 -> 1230 H+ + 615 ADP + 1230 phosphate + 615 GDP + 24 tRNA(Val), cytoplasmic + 30 tRNA(Ile), cytoplasmic + 38 tRNA(Leu), cytoplasmic + 5 tRNA(Trp), cytoplasmic + 8 tRNA(Met), cytoplasmic + 4 tRNA(Cys), cytoplasmic + 7 tRNA(His), cytoplasmic + 13 tRNA(Tyr), cytoplasmic + 14 tRNA(Ala), cytoplasmic + 16 tRNA(Asn), cytoplasmic + 13 tRNA(Gln), cytoplasmic + 17 tRNA(Gly), cytoplasmic + 8 tRNA(Lys), cytoplasmic + 21 tRNA(Phe), cytoplasmic + 14 tRNA(Pro), cytoplasmic + 33 tRNA(Ser), cytoplasmic + 11 tRNA(Thr), cytoplasmic + 12 tRNA(Asp), cytoplasmic + KLMA 10169 peptide + 9 s_1583 + 10 s_1591 in the cytoplasm. r_KLMA_10169_peptide_translation, no gene assigned.
- KLMA 10169 peptide -> KLMA 10169 translocate 1 in the cytoplasm. KLMA_10169 signal peptide recognition, no gene assigned.
- KLMA 10169 translocate 1 -> KLMA 10169 translocate 2 in the cytoplasm. KLMA_10169 signal peptide recognition, no gene assigned.
- 2 H2O + 2 GTP + KLMA 10169 translocate 2 -> H+ + 2 phosphate + 2 GDP + KLMA 10169 translocate 3 in the cytoplasm. Biding of KLMA_10169-SRPC-SRC to the translocator SEC61C SRCPC and SRC dissociation, no gene assigned.
- 2 H2O + 2 GTP + KLMA 10169 translocate 2 -> H+ + 2 phosphate + 2 GDP + KLMA 10169 translocate 3 in the cytoplasm. Biding of KLMA_10169-SRPC-SRC to the translocator SEC61C alternative SRCPC and SRC dissociation, no gene assigned.
- 989 ATP + 1978 H2O + 989 GTP + 30 Val-tRNA(Val) + 40 Ile-tRNA(Ile) + 39 Leu-tRNA(Leu) + 2 Trp-tRNA(Trp) + 11 Met-tRNA(Met) + 6 Cys-tRNA(Cys) + 15 His-tRNA(His) + 12 Tyr-tRNA(Tyr) + 35 Ala-tRNA(Ala) + 19 Asn-tRNA(Asn) + 34 Gln-tRNA(Gln) + 29 Gly-tRNA(Gly) + 34 Lys-tRNA(Lys) + 13 Phe-tRNA(Phe) + 29 Pro-tRNA(Pro) + 43 Ser-tRNA(Ser) + 25 Thr-tRNA(Thr) + 31 Asp-tRNA(Asp) + 19 s_0428 + 28 s_0748 -> 1978 H+ + 989 ADP + 1978 phosphate + 989 GDP + 30 tRNA(Val), cytoplasmic + 40 tRNA(Ile), cytoplasmic + 39 tRNA(Leu), cytoplasmic + 2 tRNA(Trp), cytoplasmic + 11 tRNA(Met), cytoplasmic + 6 tRNA(Cys), cytoplasmic + 15 tRNA(His), cytoplasmic + 12 tRNA(Tyr), cytoplasmic + 35 tRNA(Ala), cytoplasmic + 19 tRNA(Asn), cytoplasmic + 34 tRNA(Gln), cytoplasmic + 29 tRNA(Gly), cytoplasmic + 34 tRNA(Lys), cytoplasmic + 13 tRNA(Phe), cytoplasmic + 29 tRNA(Pro), cytoplasmic + 43 tRNA(Ser), cytoplasmic + 25 tRNA(Thr), cytoplasmic + 31 tRNA(Asp), cytoplasmic + KLMA 10176 peptide + 19 s_1583 + 28 s_1591 in the cytoplasm. r_KLMA_10176_peptide_translation, no gene assigned.
- KLMA 10176 peptide -> KLMA 10176 folding in the cytoplasm. KLMA_10176 folding into c, no gene assigned.
- KLMA 10176 folding -> r 0057 4 complex in the cytoplasm. r_0057_4_complex_formation, no gene assigned.
- KLMA 10176 folding -> KLMA 10176 misfolding in the cytoplasm. KLMA_10176 Misfolding, no gene assigned.
- KLMA 10176 misfolding -> KLMA 10176 subunit in the cytoplasm. KLMA_10176 Misfolding, no gene assigned.
- 640 ATP + 640 H2O + KLMA 10176 subunit -> 640 H+ + 640 ADP + 640 phosphate + 29 L-glycine + 43 L-serine + 28 L-glutamate + 34 L-glutamine + 31 L-aspartate + 35 L-alanine + 19 L-asparagine + 19 L-arginine + 25 L-threonine + 6 L-cysteine + 2 L-tryptophan + 11 L-methionine + 39 L-leucine + 30 L-valine + 40 L-isoleucine + 34 L-lysine + 29 L-proline + 15 L-histidine + 13 L-phenylalanine + 12 L-tyrosine in the cytoplasm. r_KLMA_10176_subunit_degradation, no gene assigned.
- 779 ATP + 1558 H2O + 779 GTP + 31 Val-tRNA(Val) + 30 Ile-tRNA(Ile) + 31 Leu-tRNA(Leu) + 5 Trp-tRNA(Trp) + 8 Met-tRNA(Met) + 9 Cys-tRNA(Cys) + 9 His-tRNA(His) + 10 Tyr-tRNA(Tyr) + 35 Ala-tRNA(Ala) + 21 Asn-tRNA(Asn) + 11 Gln-tRNA(Gln) + 30 Gly-tRNA(Gly) + 31 Lys-tRNA(Lys) + 14 Phe-tRNA(Phe) + 16 Pro-tRNA(Pro) + 21 Ser-tRNA(Ser) + 19 Thr-tRNA(Thr) + 17 Asp-tRNA(Asp) + 11 s_0428 + 30 s_0748 -> 1558 H+ + 779 ADP + 1558 phosphate + 779 GDP + 31 tRNA(Val), cytoplasmic + 30 tRNA(Ile), cytoplasmic + 31 tRNA(Leu), cytoplasmic + 5 tRNA(Trp), cytoplasmic + 8 tRNA(Met), cytoplasmic + 9 tRNA(Cys), cytoplasmic + 9 tRNA(His), cytoplasmic + 10 tRNA(Tyr), cytoplasmic + 35 tRNA(Ala), cytoplasmic + 21 tRNA(Asn), cytoplasmic + 11 tRNA(Gln), cytoplasmic + 30 tRNA(Gly), cytoplasmic + 31 tRNA(Lys), cytoplasmic + 14 tRNA(Phe), cytoplasmic + 16 tRNA(Pro), cytoplasmic + 21 tRNA(Ser), cytoplasmic + 19 tRNA(Thr), cytoplasmic + 17 tRNA(Asp), cytoplasmic + KLMA 10179 peptide + 11 s_1583 + 30 s_1591 in the cytoplasm. r_KLMA_10179_peptide_translation, no gene assigned.
- KLMA 10179 peptide -> KLMA 10179 folding in the cytoplasm. KLMA_10179 folding into c, no gene assigned.
- KLMA 10179 folding -> r 0355 complex in the cytoplasm. r_0355_complex_formation, no gene assigned.
- KLMA 10179 folding -> KLMA 10179 misfolding in the cytoplasm. KLMA_10179 Misfolding, no gene assigned.
- KLMA 10179 misfolding -> KLMA 10179 subunit in the cytoplasm. KLMA_10179 Misfolding, no gene assigned.
- 504 ATP + 504 H2O + KLMA 10179 subunit -> 504 H+ + 504 ADP + 504 phosphate + 30 L-glycine + 21 L-serine + 30 L-glutamate + 11 L-glutamine + 17 L-aspartate + 35 L-alanine + 21 L-asparagine + 11 L-arginine + 19 L-threonine + 9 L-cysteine + 5 L-tryptophan + 8 L-methionine + 31 L-leucine + 31 L-valine + 30 L-isoleucine + 31 L-lysine + 16 L-proline + 9 L-histidine + 14 L-phenylalanine + 10 L-tyrosine in the cytoplasm. r_KLMA_10179_subunit_degradation, no gene assigned.
- 843 ATP + 1686 H2O + 843 GTP + 34 Val-tRNA(Val) + 21 Ile-tRNA(Ile) + 41 Leu-tRNA(Leu) + 4 Trp-tRNA(Trp) + 7 Met-tRNA(Met) + 6 Cys-tRNA(Cys) + 4 His-tRNA(His) + 18 Tyr-tRNA(Tyr) + 38 Ala-tRNA(Ala) + 15 Asn-tRNA(Asn) + 17 Gln-tRNA(Gln) + 28 Gly-tRNA(Gly) + 28 Lys-tRNA(Lys) + 17 Phe-tRNA(Phe) + 20 Pro-tRNA(Pro) + 20 Ser-tRNA(Ser) + 26 Thr-tRNA(Thr) + 29 Asp-tRNA(Asp) + 19 s_0428 + 29 s_0748 -> 1686 H+ + 843 ADP + 1686 phosphate + 843 GDP + 34 tRNA(Val), cytoplasmic + 21 tRNA(Ile), cytoplasmic + 41 tRNA(Leu), cytoplasmic + 4 tRNA(Trp), cytoplasmic + 7 tRNA(Met), cytoplasmic + 6 tRNA(Cys), cytoplasmic + 4 tRNA(His), cytoplasmic + 18 tRNA(Tyr), cytoplasmic + 38 tRNA(Ala), cytoplasmic + 15 tRNA(Asn), cytoplasmic + 17 tRNA(Gln), cytoplasmic + 28 tRNA(Gly), cytoplasmic + 28 tRNA(Lys), cytoplasmic + 17 tRNA(Phe), cytoplasmic + 20 tRNA(Pro), cytoplasmic + 20 tRNA(Ser), cytoplasmic + 26 tRNA(Thr), cytoplasmic + 29 tRNA(Asp), cytoplasmic + KLMA 10180 peptide + 19 s_1583 + 29 s_1591 in the cytoplasm. r_KLMA_10180_peptide_translation, no gene assigned.
- KLMA 10180 peptide -> KLMA 10180 folding in the cytoplasm. KLMA_10180 folding into c, no gene assigned.
- KLMA 10180 folding -> r 0606 complex in the cytoplasm. r_0606_complex_formation, no gene assigned.
- KLMA 10180 folding -> KLMA 10180 misfolding in the cytoplasm. KLMA_10180 Misfolding, no gene assigned.
- KLMA 10180 misfolding -> KLMA 10180 subunit in the cytoplasm. KLMA_10180 Misfolding, no gene assigned.
- 546 ATP + 546 H2O + KLMA 10180 subunit -> 546 H+ + 546 ADP + 546 phosphate + 28 L-glycine + 20 L-serine + 29 L-glutamate + 17 L-glutamine + 29 L-aspartate + 38 L-alanine + 15 L-asparagine + 19 L-arginine + 26 L-threonine + 6 L-cysteine + 4 L-tryptophan + 7 L-methionine + 41 L-leucine + 34 L-valine + 21 L-isoleucine + 28 L-lysine + 20 L-proline + 4 L-histidine + 17 L-phenylalanine + 18 L-tyrosine in the cytoplasm. r_KLMA_10180_subunit_degradation, no gene assigned.
- 577 ATP + 1154 H2O + 577 GTP + 21 Val-tRNA(Val) + 14 Ile-tRNA(Ile) + 29 Leu-tRNA(Leu) + 3 Trp-tRNA(Trp) + 7 Met-tRNA(Met) + Cys-tRNA(Cys) + 10 His-tRNA(His) + 12 Tyr-tRNA(Tyr) + 8 Ala-tRNA(Ala) + 14 Asn-tRNA(Asn) + 11 Gln-tRNA(Gln) + 22 Gly-tRNA(Gly) + 27 Lys-tRNA(Lys) + 10 Phe-tRNA(Phe) + 14 Pro-tRNA(Pro) + 15 Ser-tRNA(Ser) + 7 Thr-tRNA(Thr) + 17 Asp-tRNA(Asp) + 14 s_0428 + 32 s_0748 -> 1154 H+ + 577 ADP + 1154 phosphate + 577 GDP + 21 tRNA(Val), cytoplasmic + 14 tRNA(Ile), cytoplasmic + 29 tRNA(Leu), cytoplasmic + 3 tRNA(Trp), cytoplasmic + 7 tRNA(Met), cytoplasmic + tRNA(Cys), cytoplasmic + 10 tRNA(His), cytoplasmic + 12 tRNA(Tyr), cytoplasmic + 8 tRNA(Ala), cytoplasmic + 14 tRNA(Asn), cytoplasmic + 11 tRNA(Gln), cytoplasmic + 22 tRNA(Gly), cytoplasmic + 27 tRNA(Lys), cytoplasmic + 10 tRNA(Phe), cytoplasmic + 14 tRNA(Pro), cytoplasmic + 15 tRNA(Ser), cytoplasmic + 7 tRNA(Thr), cytoplasmic + 17 tRNA(Asp), cytoplasmic + KLMA 10182 peptide + 14 s_1583 + 32 s_1591 in the cytoplasm. r_KLMA_10182_peptide_translation, no gene assigned.
- KLMA 10182 peptide -> KLMA 10182 folding in the cytoplasm. KLMA_10182 folding into c, no gene assigned.
- KLMA 10182 folding -> r 0024 3 fwd complex in the cytoplasm. r_0024_3_fwd_complex_formation, no gene assigned.
- KLMA 10182 folding -> r 0024 3 rvs complex in the cytoplasm. r_0024_3_rvs_complex_formation, no gene assigned.
- KLMA 10182 folding -> KLMA 10182 misfolding in the cytoplasm. KLMA_10182 Misfolding, no gene assigned.
- KLMA 10182 misfolding -> KLMA 10182 subunit in the cytoplasm. KLMA_10182 Misfolding, no gene assigned.
- 373 ATP + 373 H2O + KLMA 10182 subunit -> 373 H+ + 373 ADP + 373 phosphate + 22 L-glycine + 15 L-serine + 32 L-glutamate + 11 L-glutamine + 17 L-aspartate + 8 L-alanine + 14 L-asparagine + 14 L-arginine + 7 L-threonine + L-cysteine + 3 L-tryptophan + 7 L-methionine + 29 L-leucine + 21 L-valine + 14 L-isoleucine + 27 L-lysine + 14 L-proline + 10 L-histidine + 10 L-phenylalanine + 12 L-tyrosine in the cytoplasm. r_KLMA_10182_subunit_degradation, no gene assigned.
- 1399 ATP + 2798 H2O + 1399 GTP + 41 Val-tRNA(Val) + 38 Ile-tRNA(Ile) + 60 Leu-tRNA(Leu) + 10 Trp-tRNA(Trp) + 21 Met-tRNA(Met) + 13 Cys-tRNA(Cys) + 13 His-tRNA(His) + 25 Tyr-tRNA(Tyr) + 31 Ala-tRNA(Ala) + 38 Asn-tRNA(Asn) + 38 Gln-tRNA(Gln) + 29 Gly-tRNA(Gly) + 36 Lys-tRNA(Lys) + 38 Phe-tRNA(Phe) + 33 Pro-tRNA(Pro) + 61 Ser-tRNA(Ser) + 49 Thr-tRNA(Thr) + 45 Asp-tRNA(Asp) + 39 s_0428 + 41 s_0748 -> 2798 H+ + 1399 ADP + 2798 phosphate + 1399 GDP + 41 tRNA(Val), cytoplasmic + 38 tRNA(Ile), cytoplasmic + 60 tRNA(Leu), cytoplasmic + 10 tRNA(Trp), cytoplasmic + 21 tRNA(Met), cytoplasmic + 13 tRNA(Cys), cytoplasmic + 13 tRNA(His), cytoplasmic + 25 tRNA(Tyr), cytoplasmic + 31 tRNA(Ala), cytoplasmic + 38 tRNA(Asn), cytoplasmic + 38 tRNA(Gln), cytoplasmic + 29 tRNA(Gly), cytoplasmic + 36 tRNA(Lys), cytoplasmic + 38 tRNA(Phe), cytoplasmic + 33 tRNA(Pro), cytoplasmic + 61 tRNA(Ser), cytoplasmic + 49 tRNA(Thr), cytoplasmic + 45 tRNA(Asp), cytoplasmic + KLMA 10186 peptide + 39 s_1583 + 41 s_1591 in the cytoplasm. r_KLMA_10186_peptide_translation, no gene assigned.
- KLMA 10186 peptide -> KLMA 10186 folding in the cytoplasm. KLMA_10186 folding into c, no gene assigned.
- KLMA 10186 folding -> r 1138 2 complex in the cytoplasm. r_1138_2_complex_formation, no gene assigned.
- KLMA 10186 folding -> r 1139 2 complex in the cytoplasm. r_1139_2_complex_formation, no gene assigned.
- KLMA 10186 folding -> KLMA 10186 misfolding in the cytoplasm. KLMA_10186 Misfolding, no gene assigned.
- KLMA 10186 misfolding -> KLMA 10186 subunit in the cytoplasm. KLMA_10186 Misfolding, no gene assigned.
- 907 ATP + 907 H2O + KLMA 10186 subunit -> 907 H+ + 907 ADP + 907 phosphate + 29 L-glycine + 61 L-serine + 41 L-glutamate + 38 L-glutamine + 45 L-aspartate + 31 L-alanine + 38 L-asparagine + 39 L-arginine + 49 L-threonine + 13 L-cysteine + 10 L-tryptophan + 21 L-methionine + 60 L-leucine + 41 L-valine + 38 L-isoleucine + 36 L-lysine + 33 L-proline + 13 L-histidine + 38 L-phenylalanine + 25 L-tyrosine in the cytoplasm. r_KLMA_10186_subunit_degradation, no gene assigned.
- 613 ATP + 1226 H2O + 613 GTP + 17 Val-tRNA(Val) + 23 Ile-tRNA(Ile) + 30 Leu-tRNA(Leu) + 5 Trp-tRNA(Trp) + 4 Met-tRNA(Met) + 2 Cys-tRNA(Cys) + 4 His-tRNA(His) + 9 Tyr-tRNA(Tyr) + 16 Ala-tRNA(Ala) + 10 Asn-tRNA(Asn) + 15 Gln-tRNA(Gln) + 20 Gly-tRNA(Gly) + 28 Lys-tRNA(Lys) + 14 Phe-tRNA(Phe) + 13 Pro-tRNA(Pro) + 18 Ser-tRNA(Ser) + 18 Thr-tRNA(Thr) + 19 Asp-tRNA(Asp) + 12 s_0428 + 29 s_0748 -> 1226 H+ + 613 ADP + 1226 phosphate + 613 GDP + 17 tRNA(Val), cytoplasmic + 23 tRNA(Ile), cytoplasmic + 30 tRNA(Leu), cytoplasmic + 5 tRNA(Trp), cytoplasmic + 4 tRNA(Met), cytoplasmic + 2 tRNA(Cys), cytoplasmic + 4 tRNA(His), cytoplasmic + 9 tRNA(Tyr), cytoplasmic + 16 tRNA(Ala), cytoplasmic + 10 tRNA(Asn), cytoplasmic + 15 tRNA(Gln), cytoplasmic + 20 tRNA(Gly), cytoplasmic + 28 tRNA(Lys), cytoplasmic + 14 tRNA(Phe), cytoplasmic + 13 tRNA(Pro), cytoplasmic + 18 tRNA(Ser), cytoplasmic + 18 tRNA(Thr), cytoplasmic + 19 tRNA(Asp), cytoplasmic + KLMA 10189 peptide + 12 s_1583 + 29 s_1591 in the cytoplasm. r_KLMA_10189_peptide_translation, no gene assigned.
- KLMA 10189 peptide -> KLMA 10189 folding in the cytoplasm. KLMA_10189 folding into c, no gene assigned.
- KLMA 10189 folding -> r 0513 complex in the cytoplasm. r_0513_complex_formation, no gene assigned.
- KLMA 10189 folding -> KLMA 10189 misfolding in the cytoplasm. KLMA_10189 Misfolding, no gene assigned.
- KLMA 10189 misfolding -> KLMA 10189 subunit in the cytoplasm. KLMA_10189 Misfolding, no gene assigned.
- 396 ATP + 396 H2O + KLMA 10189 subunit -> 396 H+ + 396 ADP + 396 phosphate + 20 L-glycine + 18 L-serine + 29 L-glutamate + 15 L-glutamine + 19 L-aspartate + 16 L-alanine + 10 L-asparagine + 12 L-arginine + 18 L-threonine + 2 L-cysteine + 5 L-tryptophan + 4 L-methionine + 30 L-leucine + 17 L-valine + 23 L-isoleucine + 28 L-lysine + 13 L-proline + 4 L-histidine + 14 L-phenylalanine + 9 L-tyrosine in the cytoplasm. r_KLMA_10189_subunit_degradation, no gene assigned.